K.pneumoniae_KPPR1 (kelwyres/Bactabolize): Inorganic Ion Transport and Metabolism
Organism: Klebsiella pneumoniae
69 reactions and 64 genes.
The model file names no subsystems; reactions are grouped by the subsystem or pathway that their identifiers have in BiGG, VMH, KEGG or MetaCyc, so a group may be only a fragment of its pathway.

- Silver [cytosol] + H+ [extracellular space] → Silver [extracellular space] + H+ [cytosol]. Silver transport out via proton antiport, encoded by VK055_2706 and VK055_2708 and VK055_2707 and VK055_2705.
- Calcium [cytosol] + H+ [periplasm] → Calcium [periplasm] + H+ [cytosol]. Calcium (Ca+2) transport out via proton antiport (periplasm), encoded by chaA.
- Calcium [cytosol] + Sodium [periplasm] ⇌ Calcium [periplasm] + Sodium [cytosol]. Calcium / sodium antiporter (1:1), encoded by yrbG.
- 2 Chloride [periplasm] + H+ [cytosol] → 2 Chloride [cytosol] + H+ [periplasm]. Chloride transport out via proton antiport (2:1) (periplasm), encoded by yadQ or ynfJ.
- ATP C10H12N5O13P3 [cytosol] + Cu+ [cytosol] + H2O [cytosol] → ADP C10H12N5O10P2 [cytosol] + Cu+ [periplasm] + H+ [cytosol] + Phosphate [cytosol]. Copper (Cu +1) ABC transporter (periplasm) (EC 3.6.3.54), encoded by copA.
- 4 Cu+ + 4 H+ + O2 → 4 Copper + 2 H2O in the periplasm. Cuprous Oxidase (Cu+1) (EC 1.16.3), encoded by cueO.
- Copper [periplasm] → Copper [cytosol]. Copper transport in via permease (no H+), encoded by ygiE.
- ATP C10H12N5O13P3 [cytosol] + Copper [cytosol] + H2O [cytosol] → ADP C10H12N5O10P2 [cytosol] + Copper [periplasm] + H+ [cytosol] + Phosphate [cytosol]. Copper (Cu+2) ABC transporter (periplasm) (EC 3.6.3, 3.6.3.4), encoded by zntA.
- Hydrogen cyanide + Thiosulfate → H+ + Sulfite + Thiocyanate in the periplasm. Cyanide sulfurtransferase (periplasmic) (EC 2.8.1.1), encoded by ynjE.
- Reduced FMN + Isethionic acid + O2 → FMN C17H19N4O9P + Glycolaldehyde + H2O + H+ + Sulfite in the cytosol. FMNH2-dependent monooxygenase (EC 1.14.14.5), encoded by ssuD.
- Reduced FMN + Methanesulfonate + O2 → Formaldehyde + FMN C17H19N4O9P + H2O + H+ + Sulfite in the cytosol. FMNH2-dependent monooxygenase (methanesulfonate) (EC 1.14.14.34, 1.14.14.5, 1.14.14.), encoded by ssuD.
- Ethanesulfonate + Reduced FMN + O2 → Acetaldehyde + FMN C17H19N4O9P + H2O + H+ + Sulfite in the cytosol. FMNH2-dependent monooxygenase (ethanesulfonate), encoded by ssuD.
- Butanesulfonate + Reduced FMN + O2 → Butanal C4H8O + FMN C17H19N4O9P + H2O + H+ + Sulfite in the cytosol. FMNH2-dependent monooxygenase (butanesulfonate) (EC 1.14.14.5), encoded by ssuD.
- Reduced FMN + O2 + Sulfoacetate → FMN C17H19N4O9P + Glyoxylate + H2O + H+ + Sulfite in the cytosol. FMNH2-dependent monooxygenase (sulfoacetate), encoded by ssuD.
- ATP C10H12N5O13P3 [cytosol] + Ferric 2,3-dihydroxybenzoylserine [periplasm] + H2O [cytosol] → ADP C10H12N5O10P2 [cytosol] + Ferric 2,3-dihydroxybenzoylserine [cytosol] + H+ [cytosol] + Phosphate [cytosol]. Ferric 2,3-dihydroxybenzoylserine transport via ABC system (periplasm), encoded by fepC and fepG and fepD and fepB.
- ATP C10H12N5O13P3 [cytosol] + Fe(III)hydroxamate [periplasm] + H2O [cytosol] → ADP C10H12N5O10P2 [cytosol] + Fe(III)hydroxamate [cytosol] + H+ [cytosol] + Phosphate [cytosol]. Ferric-dicitrate transport via ABC system (periplasm), encoded by fhuC and fhuD and fhuB.
- ATP C10H12N5O13P3 [cytosol] + Ferrichrome [periplasm] + H2O [cytosol] → ADP C10H12N5O10P2 [cytosol] + Ferrichrome [cytosol] + H+ [cytosol] + Phosphate [cytosol]. Ferrichrome transport via ABC system (periplasm) (EC 3.6.3.34), encoded by fhuC and fhuD and fhuB.
- 2 Ferrichrome + Reduced riboflavin → 2 Fe2+ + 2 Ferrichrome minus Fe(III) + 2 H+ + Riboflavin C17H20N4O6 in the cytosol. Ferrichrome reductase, no gene assigned.
- Fe2+ [cytosol] + H+ [periplasm] → Fe2+ [periplasm] + H+ [cytosol]. Iron (Fe+2) transport out via proton antiport (periplasm), encoded by fieF.
- ATP C10H12N5O13P3 [cytosol] + Fe2+ [periplasm] + H2O [cytosol] → ADP C10H12N5O10P2 [cytosol] + Fe2+ [cytosol] + H+ [cytosol] + Phosphate [cytosol]. Iron (II) transport via ABC system (periplasm), encoded by feoB.
- Fe2+ [periplasm] + H+ [periplasm] → Fe2+ [cytosol] + H+ [cytosol]. Iron (II) transport in via proton symport (periplasm), encoded by mntH.
- Fe2+ [periplasm] → Fe2+ [cytosol]. Iron (+2) transport in via permease (no H+), encoded by ygiE.
- 4 Fe2+ + 4 H+ + O2 → 4 Iron (Fe3+) + 2 H2O in the periplasm. Ferroxidase (EC 1.16.3.1), encoded by cueO.
- ATP C10H12N5O13P3 [cytosol] + Iron (Fe3+) [periplasm] + H2O [cytosol] → ADP C10H12N5O10P2 [cytosol] + Iron (Fe3+) [cytosol] + H+ [cytosol] + Phosphate [cytosol]. Iron (III) transport via ABC system (periplasm to cytoplasm) (EC 3.6.3.30), no gene assigned.
- ATP C10H12N5O13P3 [cytosol] + Fe-enterobactin [periplasm] + H2O [cytosol] → ADP C10H12N5O10P2 [cytosol] + Fe-enterobactin [cytosol] + H+ [cytosol] + Phosphate [cytosol]. Fe-enterobactin transport via ABC system (periplasm) (EC 3.6.3.34), encoded by fepC and fepG and fepB and fepD.
- Fe-enterobactin + 3 H2O → 3 2,3-dihydroxybenzoylserine + Iron (Fe3+) + 3 H+ in the cytosol. Enterochelin Esterase (Fe containing), encoded by fes.
- 2 Fe-enterobactin + Reduced riboflavin → 2 Enterochelin + 2 Fe2+ + 2 H+ + Riboflavin C17H20N4O6 in the cytosol. Fe-enterobactin reduction (Fe(III)-unloading), no gene assigned.
- Enterochelin + 3 H2O → 3 2,3-dihydroxybenzoylserine + 3 H+ in the cytosol. Enterochelin Esterase (EC 3.1.1), encoded by fes.
- ATP C10H12N5O13P3 [cytosol] + Generic ferrioxamine-Fe-III [periplasm] + H2O [cytosol] → ADP C10H12N5O10P2 [cytosol] + Generic ferrioxamine-Fe-III [cytosol] + H+ [cytosol] + Phosphate [cytosol]. Ferroxamine transport via ABC system (periplasm), encoded by fhuC and fhuD and fhuB.
- ATP C10H12N5O13P3 [cytosol] + H2O [cytosol] + Mercury charged 2 Hg [cytosol] → ADP C10H12N5O10P2 [cytosol] + H+ [cytosol] + Mercury charged 2 Hg [periplasm] + Phosphate [cytosol]. Mercury (Hg+2) ABC transporter (periplasm), encoded by zntA.
- H+ [periplasm] + Mercury charged 2 Hg [cytosol] → H+ [cytosol] + Mercury charged 2 Hg [periplasm]. Mercury (Hg+2) transport out via proton antiport (periplasm), encoded by fieF.
- 2 H+ [cytosol] + Magnesium [periplasm] ⇌ 2 H+ [periplasm] + Magnesium [cytosol]. Magnesium (Mg+2) transport in/out via proton antiport (periplasm), no gene assigned.
- Magnesium [periplasm] → Magnesium [cytosol]. Magnesium (+2) transport in via diffusion, encoded by corA.
- ATP C10H12N5O13P3 [cytosol] + H2O [cytosol] + Magnesium [periplasm] → ADP C10H12N5O10P2 [cytosol] + H+ [cytosol] + Magnesium [cytosol] + Phosphate [cytosol]. Magnesium (Mg+2) ABC transporter (ubtake, periplasm) (EC 3.6.3.2), encoded by mgtA.
- ATP C10H12N5O13P3 [cytosol] + H2O [cytosol] + Molybdate [periplasm] → ADP C10H12N5O10P2 [cytosol] + H+ [cytosol] + Molybdate [cytosol] + Phosphate [cytosol]. Molybdate transport via ABC system (periplasm) (EC 3.6.3.29), encoded by (cysA and cysW and cysP and cysU) or (cysA and cysW and sbp and cysU) or (modB and modC and modA).
- Nitrous oxide [periplasm] ⇌ Nitrous oxide [cytosol]. Nitrious oxide transport (diffusion), encoded by KPN_SPONT.
- 3 H+ [periplasm] + 2 Sodium [cytosol] → 3 H+ [cytosol] + 2 Sodium [periplasm]. Sodium proton antiporter (H:NA is 1.5) (periplasm), encoded by nhaB.
- 2 H+ [periplasm] + Sodium [cytosol] → 2 H+ [cytosol] + Sodium [periplasm]. Sodium proton antiporter (H:NA is 2) (periplasm), encoded by nhaA.
- H+ [periplasm] + Sodium [cytosol] → H+ [cytosol] + Sodium [periplasm]. Sodium transport out via proton antiport (cytoplasm to periplasm), encoded by cmr or chaA.
- Ammonium [periplasm] ⇌ Ammonium [cytosol]. Ammonia reversible transport (periplasm), encoded by amtB.
- Nitric oxide [periplasm] ⇌ Nitric oxide [cytosol]. NO transport (diffusion), encoded by KPN_SPONT.
- O2 [periplasm] ⇌ O2 [cytosol]. O2 transport via diffusion (periplasm), encoded by KPN_SPONT.
- H+ [periplasm] + Phosphate [periplasm] ⇌ H+ [cytosol] + Phosphate [cytosol]. Phosphate reversible transport via symport (periplasm), encoded by pitA.
- ATP C10H12N5O13P3 [cytosol] + H2O [cytosol] + Phosphate [periplasm] → ADP C10H12N5O10P2 [cytosol] + H+ [cytosol] + 2 Phosphate [cytosol]. Phosphate transport via ABC system (uptake, periplasm) (EC 3.6.3.27), encoded by pstA and pstB and pstS and pstC.
- Sulfur dioxide [periplasm] ⇌ Sulfur dioxide [cytosol]. SO2 transport via diffusion (periplasm), encoded by KPN_SPONT.
- ATP C10H12N5O13P3 [cytosol] + H2O [cytosol] + Sulfate [periplasm] → ADP C10H12N5O10P2 [cytosol] + H+ [cytosol] + Phosphate [cytosol] + Sulfate [cytosol]. Sulfate transport via ABC system (periplasm) (EC 3.6.3.25), encoded by (modB and modC and modA) or (cysA and cysW and sbp and cysU) or (cysA and cysW and cysP and cysU).
- ATP C10H12N5O13P3 [cytosol] + H2O [cytosol] + Thiosulfate [periplasm] → ADP C10H12N5O10P2 [cytosol] + H+ [cytosol] + Phosphate [cytosol] + Thiosulfate [cytosol]. Thiosulfate transport via ABC system (periplasm) (EC 3.6.3.25), encoded by (cysA and cysW and cysP and cysU) or (cysA and cysW and sbp and cysU).
- ATP C10H12N5O13P3 [cytosol] + H2O [cytosol] + Tungstate [periplasm] → ADP C10H12N5O10P2 [cytosol] + H+ [cytosol] + Phosphate [cytosol] + Tungstate [cytosol]. Tungstate transport via ABC system (periplasm) (EC 3.6.3.55), encoded by modB and modC and modA.
- ATP C10H12N5O13P3 [cytosol] + Cadmium [cytosol] + H2O [cytosol] → ADP C10H12N5O10P2 [cytosol] + Cadmium [periplasm] + H+ [cytosol] + Phosphate [cytosol]. Cadmium (Cd+2) ABC transporter (periplasm) (EC 3.6.3.3, 3.6.3.46), encoded by zntA.
- Cadmium [periplasm] → Cadmium [cytosol]. Cadmium (+2) transport in via permease (no H+), encoded by ygiE.
- Cadmium [cytosol] + H+ [periplasm] → Cadmium [periplasm] + H+ [cytosol]. Cadmium (Cd+2) transport out via proton antiport (periplasm), encoded by ybgR or fieF.
- ATP C10H12N5O13P3 [cytosol] + Co2+ [cytosol] + H2O [cytosol] → ADP C10H12N5O10P2 [cytosol] + Co2+ [periplasm] + H+ [cytosol] + Phosphate [cytosol]. Cobalt (Co+2) ABC transporter (periplasm), encoded by zntA.
- Co2+ [periplasm] → Co2+ [cytosol]. Cobalt transport in via permease (no H+), encoded by ygiE or corA.
- Co2+ [cytosol] + H+ [periplasm] → Co2+ [periplasm] + H+ [cytosol]. Cobalt (Co+2) transport out via proton antiport (periplasm), encoded by fieF or ybgR.
- ATP C10H12N5O13P3 [cytosol] + H2O [cytosol] + Potassium [periplasm] → ADP C10H12N5O10P2 [cytosol] + H+ [cytosol] + Potassium [cytosol] + Phosphate [cytosol]. Potassium ABC transporter (periplasm) (EC 3.6.3.10, 3.6.3.12), encoded by kdpC and kdpB and kdpA.
- H+ [periplasm] + Potassium [cytosol] → H+ [cytosol] + Potassium [periplasm]. Potassium transport out via proton antiport (periplasm), encoded by chaA or kefC or kefB or cmr.
- H+ [periplasm] + Potassium [periplasm] → H+ [cytosol] + Potassium [cytosol]. Potassium transport in via proton symport (periplasm), encoded by (trkA and sapD) or (trkH and sapD and trkA) or kup.
- H+ [periplasm] + Manganese [cytosol] → H+ [cytosol] + Manganese [periplasm]. Manganese (Mn+2) transport out via proton antiport (periplasm), encoded by fieF or ybgR.
- Manganese [periplasm] → Manganese [cytosol]. Manganese transport in via permease (no H+), encoded by ygiE.
- ATP C10H12N5O13P3 [cytosol] + H2O [cytosol] + Nickel [cytosol] → ADP C10H12N5O10P2 [cytosol] + H+ [cytosol] + Nickel [periplasm] + Phosphate [cytosol]. Nickle (Ni+2) ABC transporter (periplasm) (EC 3.6.3.24), encoded by zntA.
- Nickel [periplasm] → Nickel [cytosol]. Nickel (+2) transport in via permease (no H+), encoded by corA.
- H+ [periplasm] + Nickel [cytosol] → H+ [cytosol] + Nickel [periplasm]. Nickle (Ni+2) transport out via proton antiport (periplasm), encoded by ybgR or fieF.
- ATP C10H12N5O13P3 [cytosol] + H2O [cytosol] + Nickel [periplasm] → ADP C10H12N5O10P2 [cytosol] + H+ [cytosol] + Nickel [cytosol] + Phosphate [cytosol]. Nickel transport via ABC system (uptake, periplasm) (EC 3.6.3.24), encoded by mgtA or (nikB and nikD and nikA and nikC and nikE).
- H+ [periplasm] + Nitrite [periplasm] ⇌ H+ [cytosol] + Nitrite [cytosol]. Nitrite transport in via proton symport, reversible (periplasm), encoded by narK.
- Nitrite [cytosol] + Nitrate [periplasm] → Nitrite [periplasm] + Nitrate [cytosol]. Nitrate transport in via nitrite antiport (periplasm), encoded by narK.
- ATP C10H12N5O13P3 [cytosol] + H2O [cytosol] + Zinc [cytosol] → ADP C10H12N5O10P2 [cytosol] + H+ [cytosol] + Phosphate [cytosol] + Zinc [periplasm]. Zinc (Zn+2) ABC transporter, efflux (periplasm) (EC 3.6.3.5), encoded by zntA.
- Zinc [periplasm] → Zinc [cytosol]. Zinc transport in via permease (no H+), encoded by ygiE.
- H+ [periplasm] + Zinc [cytosol] → H+ [cytosol] + Zinc [periplasm]. Zinc (Zn+2) transport out via proton antiport (periplasm), encoded by ybgR or fieF.
- ATP C10H12N5O13P3 [cytosol] + H2O [cytosol] + Zinc [periplasm] → ADP C10H12N5O10P2 [cytosol] + H+ [cytosol] + Phosphate [cytosol] + Zinc [cytosol]. Zinc (Zn+2) transport via ABC system (periplasm) (EC 3.6.3.5), encoded by znuB and znuC and znuA.